Path2Models BMID000000140674: Fructose and mannose metabolism
Organism: Methanospirillum hungatei JF-1 (strain ATCC 27890 / DSM 864 / NBRC 100397 / JF-1)
14 reactions and 25 genes.
The model assigns no subsystems; reactions are grouped by the KEGG pathway of their KEGG reaction, so a group may be only a fragment of its pathway. Arrows are two-way because the pipeline did not curate directions.

reaction | equation | compartment | EC | gene rule | PMID
MNXR2184_i: D-fructose-1,6-bisphosphate D-glyceraldehyde-3-phosphate-lyase (glycerone-phosphate-forming) | D-fructofuranose 1,6-bisphosphate(4-) ⇌ D-glyceraldehyde 3-phosphate + glycerone phosphate | intracellular | 4.1.2.13 | MHUN_RS05410 or MHUN_RS05415 or MHUN_RS07665 or MetaCyc_GH0L_1054_MONOMER or MetaCyc_GH0L_1055_MONOMER or MetaCyc_GH0L_1486_MONOMER | -
MNXR5115_i: D-glyceraldehyde-3-phosphate aldose-ketose-isomerase | glycerone phosphate ⇌ D-glyceraldehyde 3-phosphate | intracellular | 5.3.1.1 | tpiA or MetaCyc_GH0L_1046_MONOMER | -
MNXR2185_i: D-Fructose 1-phosphate D-glyceraldehyde-3-phosphate-lyase | D-glyceraldehyde + glycerone phosphate ⇌ D-fructofuranose 1-phosphate(2-) | intracellular | 4.1.2.13 | MHUN_RS05410 or MHUN_RS05415 or MHUN_RS07665 or MetaCyc_GH0L_1054_MONOMER or MetaCyc_GH0L_1055_MONOMER or MetaCyc_GH0L_1486_MONOMER | -
MNXR2194_i: L-Fuculose-1-phosphate lactaldehyde-lyase | (S)-lactaldehyde + glycerone phosphate ⇌ L-fuculose 1-phosphate(2-) | intracellular | 4.1.2.17 | MHUN_RS16555 or MetaCyc_GH0L_3219_MONOMER | -
MNXR39694_i: ATP:D-fructose-6-phosphate 1-phosphotransferase | H(+) + D-fructofuranose 1,6-bisphosphate(4-) + ADP ⇌ ATP + beta-D-fructofuranose 6-phosphate(2-) | intracellular | 2.7.1.11 | pfkA or MHUN_RS07660 or MHUN_RS06335 or MetaCyc_GH0L_566_MONOMER or MetaCyc_GH0L_1485_MONOMER | -
MNXR39683_i: D-Fructose-1,6-bisphosphate 1-phosphohydrolase | H2O + D-fructofuranose 1,6-bisphosphate(4-) ⇌ beta-D-fructofuranose 6-phosphate(2-) + phosphate | intracellular | 3.1.3.11 | MHUN_RS06335 or pfkA or MHUN_RS07660 or MetaCyc_GH0L_1233_MONOMER | -
MNXR35641_i: D-mannose-6-phosphate aldose-ketose-isomerase | beta-D-fructofuranose 6-phosphate(2-) ⇌ D-mannopyranose 6-phosphate(2-) | intracellular | 5.3.1.8 | MHUN_RS15990 | -
MNXR4351_i: D-mannose 6-phosphate 1,6-phosphomutase | alpha-D-mannose 1-phosphate(2-) ⇌ D-mannopyranose 6-phosphate(2-) | intracellular | 5.4.2.8 | glmM | -
MNXR39690_i: diphosphate:D-fructose-6-phosphate 1-phosphotransferase | H(+) + D-fructofuranose 1,6-bisphosphate(4-) + phosphate ⇌ diphosphate(3-) + beta-D-fructofuranose 6-phosphate(2-) | intracellular | 2.7.1.90 | pfkA or MHUN_RS06335 or MHUN_RS07660 | -
MNXR3412_i: GTP:alpha-D-mannose-1-phosphate guanylyltransferase | H(+) + GTP + alpha-D-mannose 1-phosphate(2-) ⇌ diphosphate(3-) + GDP-alpha-D-mannose | intracellular | 2.7.7.13 | MHUN_RS13670 or MHUN_RS15990 | -
MNXR2783_i: GDP-mannose 4,6-hydro-lyase (GDP-4-dehydro-6-deoxy-D-mannose-forming) | H2O + GDP-4-dehydro-6-deoxy-alpha-D-mannose(2-) ⇌ GDP-alpha-D-mannose | intracellular | 4.2.1.47 | gmd or MHUN_RS14945 or MetaCyc_GH0L_2154_MONOMER | -
MNXR55693_i: GDP:D-mannose-1-phosphate guanylyltransferase | H(+) + GDP-alpha-D-mannose + phosphate ⇌ H(+) + GDP(2-) + alpha-D-mannose 1-phosphate(2-) | intracellular | 2.7.7.22 | MHUN_RS13670 or MHUN_RS15990 or MetaCyc_GH0L_3111_MONOMER | -
MNXR6837_i: GDP-D-mannose:NAD+ 6-oxidoreductase | H2O + 2 NAD(+) + GDP-alpha-D-mannose ⇌ 3 H(+) + 2 NADH(2-) + GDP-D-mannuronate | intracellular | 1.1.1.132 | MetaCyc_GH0L_2162_MONOMER | -
MNXR59462_i: R03234 | H(+) + NADPH + L-sorbose 1-phosphate ⇌ D-glucitol 6-phosphate + NADP(+) | intracellular | 1.1.1.- | MHUN_RS11105 | -